A KEGG organism pathway
Organism: Ictalurus furcatus (blue catfish) (Eukaryotes > Animals > Fishes > Siluriformes) (part 12 of 14)
Genes are placed on KEGG's reference pathway by orthology. The organism may not use every step.

[Further reactions]
* Lactosylceramide <=> Lactosylceramide sulfate. 3'-Phosphoadenylyl sulfate + Lactosylceramide <=> Adenosine 3',5'-bisphosphate + Lactosylceramide sulfate (R12960, EC 2.8.2.11). Catalysed by galactosylceramide sulfotransferase: gal3st1b, gal3st1a.
* Lactosylceramide sulfate <=> Gangliotriaosylceramide-II3 sulfate. UDP-N-acetyl-D-galactosamine + Lactosylceramide sulfate <=> UDP + Gangliotriaosylceramide-II3 sulfate (R12962, EC 2.4.1.92). Catalysed by (N-Acetylneuraminyl)-galactosylglucosylceramide N-acetylgalactosaminyltransferase: b4galnt1b, 128619252, 128619300.
* Lactosylceramide sulfate <=> Gangliotriaosylceramide-II3 sulfate. Gangliotriaosylceramide-II3 sulfate + H2O <=> Lactosylceramide sulfate + N-Acetyl-D-galactosamine (R12963, EC 3.2.1.52). Catalysed by hexosaminidase: hexb, hexa.
* Lactosylceramide <=> Lactosylceramide sulfate. Lactosylceramide sulfate + H2O <=> Lactosylceramide + Sulfate (R12961, EC 3.1.6.8). Catalysed by arylsulfatase A: arsa.
* Glutathione <=> Cys-Gly. Glutathione + H2O <=> Cys-Gly + L-Glutamate (R00494, EC 3.4.19.13). Catalysed by gamma-glutamyltranspeptidase / glutathione hydrolase: si:ch73-337l15.2 (128599305), 128613698, 128619164; gamma-glutamyltranspeptidase / glutathione hydrolase / leukotriene-C4 hydrolase: 128607264, ggt5a (128607265), 128607275, ggt1b (128620384), ggt5b (128620385).
* Cys-Gly <=> Glycine + L-Cysteine. Cys-Gly + H2O <=> L-Cysteine + Glycine (R00899, EC 3.4.11.1, 3.4.11.2). Catalysed by leucyl aminopeptidase: zgc:152830 (128607422); aminopeptidase N: 128614026; cytosol aminopeptidase: lap3 (128604215).
* Glutathione <=> (5-L-Glutamyl)-L-amino acid. Glutathione + L-Amino acid <=> Cys-Gly + (5-L-Glutamyl)-L-amino acid (R01262, EC 2.3.2.2). Catalysed by gamma-glutamyltranspeptidase / glutathione hydrolase: si:ch73-337l15.2, 128613698, 128619164; gamma-glutamyltranspeptidase / glutathione hydrolase / leukotriene-C4 hydrolase: 128607264, ggt5a, 128607275, ggt1b, ggt5b.
* (5-L-Glutamyl)-L-amino acid <=> 5-Oxoproline. (5-L-Glutamyl)-L-amino acid <=> 5-Oxoproline + L-Amino acid (R03749, EC 4.3.2.9). Catalysed by gamma-glutamylcyclotransferase: ggcta.
* Glutathione <=> R-S-Glutathione. RX + Glutathione <=> Halide + R-S-Glutathione (R03522, EC 2.5.1.18). Catalysed by glutathione S-transferase: mgst3a (128601412), mgst3b (128605186), gsta.1 (128605262), 128605797, 128607921, gstr (128618534), gstt1b (128622145), 128623601; glutathione S-transferase kappa 1: 128602978, 128603064; glutathione S-transferase P: 128618547; glutathione transferase: lancl1 (128601716).
* R-S-Glutathione <=> R-S-Cysteinylglycine. R-S-Glutathione + H2O <=> R-S-Cysteinylglycine + L-Glutamate (R03916, EC 2.3.2.2). Catalysed by gamma-glutamyltranspeptidase / glutathione hydrolase: si:ch73-337l15.2, 128613698, 128619164; gamma-glutamyltranspeptidase / glutathione hydrolase / leukotriene-C4 hydrolase: 128607264, ggt5a, 128607275, ggt1b, ggt5b.
* R-S-Cysteinylglycine <=> S-Substituted L-cysteine. R-S-Cysteinylglycine + H2O <=> S-Substituted L-cysteine + Glycine (R04951, EC 3.4.11.1, 3.4.11.2). Catalysed by leucyl aminopeptidase: zgc:152830; aminopeptidase N: 128614026; cytosol aminopeptidase: lap3.
* S-Substituted L-cysteine <=> S-Substituted N-acetyl-L-cysteine. Acetyl-CoA + S-Substituted L-cysteine <=> CoA + S-Substituted N-acetyl-L-cysteine (R04950, EC 2.3.1.80). Catalysed by N-acetyltransferase 8: 128605446, nat8l2 (128614909).
* Glutathione <=> 5-Oxoproline + Cys-Gly. Glutathione <=> Cys-Gly + 5-Oxoproline (R11861, EC 4.3.2.7). Catalysed by glutathione-specific gamma-glutamylcyclotransferase: chac1 (128600938), chac2 (128616956).
* Glutathione disulfide <=> Glutathione. Hydrogen peroxide + 2 Glutathione <=> Glutathione disulfide + 2 H2O (R00274, EC 1.11.1.9). Catalysed by glutathione peroxidase: gpx8 (128607274), gpx2 (128612358), gpx1b (128614447), gpx9 (128616992), gpx3 (128618567), gpx7 (128619873), gpx1a (128624762).
* Glutathione disulfide <=> Glutathione. Insulin + 2 Glutathione <=> Reduced insulin + Glutathione disulfide (R02824, EC 1.8.4.2). Catalysed by protein-disulfide reductase (glutathione): txndc12 (128609726).
* Glutathione disulfide <=> Glutathione. Lipid hydroperoxide + 2 Glutathione <=> Lipid + Glutathione disulfide + 2 H2O (R03167, EC 1.11.1.12). Catalysed by phospholipid-hydroperoxide glutathione peroxidase: gpx4a (128613432), gpx4b (128624279).
* Glutathione disulfide <=> Glutathione. Protein dithiol + Glutathione disulfide <=> Protein disulfide + 2 Glutathione (R03915, EC 1.8.4.2). Catalysed by protein-disulfide reductase (glutathione): txndc12.
* Glutathione disulfide <=> Glutathione. 2 Glutathione + ROOH <=> Glutathione disulfide + H2O + ROH (R12578, EC 1.11.1.27). Catalysed by peroxiredoxin 6: prdx6, 128610447.
* Lc4Cer <=> 3'-isoLM1. CMP-N-acetylneuraminate + Lc4Cer <=> CMP + 3'-isoLM1 (R06153, EC 2.4.3.6). Catalysed by N-acetyllactosaminide alpha-2,3-sialyltransferase (sialyltransferase 6): st3gal3a (128615013), st3gal3b (128623865).
* Paragloboside <=> nLc5Cer. UDP-N-acetyl-D-glucosamine + Paragloboside <=> UDP + nLc5Cer (R05975, EC 2.4.1.149). Catalysed by N-acetyllactosaminide beta-1,3-N-acetylglucosaminyltransferase: b3gnt2a (128601989), si:dkey-160o24.3 (128611498), b3gnt2b (128612458), si:dkey-175m17.6 (128622036); beta-1,3-N-acetylglucosaminyltransferase 3: 128607259, 128607260, 128608235, 128608236, 128608237, 128608240.
* nLc5Cer <=> nLc6Cer. UDP-D-galactose + nLc5Cer <=> UDP + nLc6Cer (R06033, EC 2.4.1.-). Catalysed by beta-1,4-galactosyltransferase 1: b4galt1, b4galt1l; beta-1,4-galactosyltransferase 3: si:dkey-199f5.8, b4galt3; beta-1,4-galactosyltransferase 4: b4galt4.
* IV2Fuc-nLc4Cer <=> III3,IV2Fuc-nLc4Cer. GDP-L-fucose + IV2Fuc-nLc4Cer <=> GDP + III3,IV2Fuc-nLc4Cer (R06095, EC 2.4.1.152, 2.4.1.-). Catalysed by 4-galactosyl-N-acetylglucosaminide 3-alpha-L-fucosyltransferase: 128600794, fut9a (128612722), 128618306; galactoside alpha-1,3-fucosyltransferase 4: 128624208.
* Paragloboside <=> III3Fuc-nLc4Cer. GDP-L-fucose + Paragloboside <=> GDP + III3Fuc-nLc4Cer (R06025, EC 2.4.1.152, 2.4.1.-). Catalysed by 4-galactosyl-N-acetylglucosaminide 3-alpha-L-fucosyltransferase: 128600794, fut9a, 128618306; galactoside alpha-1,3-fucosyltransferase 4: 128624208.
* L-Fucose <=> L-Fucono-1,5-lactone. L-Fucose + NAD+ <=> L-Fucono-1,5-lactone + NADH + H+ (R08926, EC 1.1.1.122). Catalysed by D-threo-aldose 1-dehydrogenase: hsd17b14.
* Dolichyl diphosphate <=> Dolichyl phosphate. Dolichyl diphosphate + H2O <=> Dolichyl phosphate + Orthophosphate (R01004, EC 3.6.1.43). Catalysed by dolichyldiphosphatase: dolpp1 (128622149).
* Peptide <=> L-Proline. Peptide + H2O <=> L-Proline + Peptide (R00135, EC 3.4.11.5). Catalysed by cytosol aminopeptidase: lap3.
* Pyridoxal <=> Pyridoxal phosphate. Pyridoxal phosphate + H2O <=> Pyridoxal + Orthophosphate (R00173, EC 3.1.3.74). Catalysed by pyridoxal phosphatase: pdxp; pyridoxal phosphate phosphatase PHOSPHO2: phospho2.
* P1,P3-Bis(5'-adenosyl) triphosphate <=> ADP. P1,P3-Bis(5'-adenosyl) triphosphate + H2O <=> ADP + AMP (R00187, EC 3.6.1.29). Catalysed by bis(5'-adenosyl)-triphosphatase: fhit (128624891); ectonucleotide pyrophosphatase/phosphodiesterase family member 4: enpp4 (128612864).
* 4-Hydroxy-2-oxoglutarate <=> Glyoxylate. 4-Hydroxy-2-oxoglutarate <=> Pyruvate + Glyoxylate (R00470, EC 4.1.3.16). Catalysed by 4-hydroxy-2-oxoglutarate aldolase: hoga1.
* L-Asparagine <=> L-Aspartate. L-Asparagine + H2O <=> L-Aspartate + Ammonia (R00485, EC 3.5.1.1). Catalysed by L-asparaginase / beta-aspartyl-peptidase: asrgl1 (128605698), si:dkey-103j14.5 (128605935).
* L-Asparagine <=> L-Aspartate. ATP + L-Aspartate + L-Glutamine + H2O <=> AMP + Diphosphate + L-Asparagine + L-Glutamate (R00578, EC 6.3.5.4). Catalysed by asparagine synthase (glutamine-hydrolysing): asns (128615298).
* ITP <=> IDP. ITP + H2O <=> IDP + Orthophosphate (R00719, EC 3.6.1.5). Catalysed by apyrase: entpd3, entpd8, entpd1.
* IDP <=> IMP. IDP + H2O <=> IMP + Orthophosphate (R00961, EC 3.6.1.5, 3.6.1.6, 3.6.1.64). Catalysed by apyrase: entpd3, entpd8, entpd1; ectonucleoside triphosphate diphosphohydrolase 5/6: entpd6, entpd5a; soluble calcium-activated nucleotidase 1: cant1b; ectonucleoside triphosphate diphosphohydrolase 4: entpd4; U8 snoRNA-decapping enzyme: zgc:103759 (128619791).
* ITP <=> IMP. ITP + H2O <=> IMP + Diphosphate (R00720, EC 3.6.1.66). Catalysed by XTP/dITP diphosphohydrolase: itpa.
* ITP <=> IDP. ATP + IDP <=> ADP + ITP (R00722, EC 2.7.4.6). Catalysed by nucleoside-diphosphate kinase: nme4, 128600844, nme6, nme3, nme7; adenylate/nucleoside-diphosphate kinase: ak9.
* Ethanol <=> Acetaldehyde. Ethanol + NADP+ <=> Acetaldehyde + NADPH + H+ (R00746, EC 1.1.1.2). Catalysed by alcohol dehydrogenase (NADP+): akr1a1b.
* Ethanol <=> Acetaldehyde. Ethanol + NAD+ <=> Acetaldehyde + NADH + H+ (R00754, EC 1.1.1.1). Catalysed by S-(hydroxymethyl)glutathione dehydrogenase / alcohol dehydrogenase: 128605471, adh5, 128612086, 128612087, 128612088, 128612089, 128612090.
* D-Sorbitol <=> D-Fructose. D-Sorbitol + NAD+ <=> D-Fructose + NADH + H+ (R00875, EC 1.1.1.14). Catalysed by L-iditol 2-dehydrogenase: sord.
* P1,P4-Bis(5'-uridyl) tetraphosphate <=> UTP. P1,P4-Bis(5'-uridyl) tetraphosphate + H2O <=> UTP + UMP (R00969, EC 3.6.1.17). Catalysed by bis(5'-nucleosidyl)-tetraphosphatase: nudt2.
* Dolichyl phosphate D-mannose <=> GDP-mannose + Dolichyl phosphate. GDP-mannose + Dolichyl phosphate <=> GDP + Dolichyl phosphate D-mannose (R01009, EC 2.4.1.83). Catalysed by dolichol-phosphate mannosyltransferase: dpm1 (128619284); dolichol phosphate-mannose biosynthesis regulatory protein: dpm2; dolichol-phosphate mannosyltransferase subunit 3: dpm3 (128615736).
* D-Ribose <=> D-Ribose 5-phosphate. ATP + D-Ribose <=> ADP + D-Ribose 5-phosphate (R01051, EC 2.7.1.15). Catalysed by ribokinase: rbks (128612843).
* ADP-ribose <=> D-Ribose 5-phosphate. ADP-ribose + H2O <=> AMP + D-Ribose 5-phosphate (R01054, EC 3.6.1.13, 3.6.1.53). Catalysed by manganese-dependent ADP-ribose/CDP-alcohol diphosphatase: adprm (128617428); ADP-ribose diphosphatase / 8-oxo-dGDP phosphatase / ADP-D-ribose pyrophosphorylase: nudt5 (128622947); ADP-ribose diphosphatase: nudt9 (128602249).
* Histamine <=> L-Histidine. L-Histidine <=> Histamine + CO2 (R01167, EC 4.1.1.22). Catalysed by histidine decarboxylase: hdc (128607138).
* P1,P4-Bis(5'-guanosyl) tetraphosphate <=> GTP. P1,P4-Bis(5'-guanosyl) tetraphosphate + H2O <=> GTP + GMP (R01232, EC 3.6.1.17). Catalysed by bis(5'-nucleosidyl)-tetraphosphatase: nudt2.
* 2-Oxosuccinamate <=> Oxaloacetate. 2-Oxosuccinamate + H2O <=> Oxaloacetate + Ammonia (R00348, EC 3.5.1.3). Catalysed by omega-amidase: nit2.
* Acyl-[acyl-carrier protein] <=> trans-2,3-Dehydroacyl-[acyl-carrier protein]. Acyl-[acyl-carrier protein] + NADP+ <=> trans-2,3-Dehydroacyl-[acyl-carrier protein] + NADPH + H+ (R01404, EC 1.3.1.-). Catalysed by fatty acid synthase, animal type: fasn; mitochondrial enoyl-[acyl-carrier protein] reductase / trans-2-enoyl-CoA reductase: mecr.
* D-Xylose <=> D-Xylonolactone. D-Xylose + NADP+ <=> D-Xylonolactone + NADPH + H+ (R01430, EC 1.1.1.179). Catalysed by dihydrodiol dehydrogenase / D-xylose 1-dehydrogenase (NADP): dhdh.2 (128606458).
* D-Xylose <=> Xylitol. Xylitol + NADP+ <=> D-Xylose + NADPH + H+ (R01431, EC 1.1.1.21). Catalysed by aldehyde reductase: akr1b1.2.
* D-Xylose <=> D-Xylulose (R01432, EC 5.3.1.5). Catalysed by xylose isomerase: 128599567.
* Cob(I)alamin <=> Cobamide coenzyme. ATP + Cob(I)alamin <=> Triphosphate + Cobamide coenzyme (R01492, EC 2.5.1.17). Catalysed by cob(I)alamin adenosyltransferase: mmab.
* Deoxycytidine <=> dCMP. dCMP + H2O <=> Deoxycytidine + Orthophosphate (R01664, EC 3.1.3.5, 3.1.3.89). Catalysed by 5'-nucleotidase: nt5c1aa, nt5c1bb, 128601191, nt5c2b, nt5c2a, nt5c1ab, 128617272, nt5c2l1; 5'-deoxynucleotidase: hddc2; 5'-nucleotidase: nt5e.
* Deoxycytidine <=> dCMP. ATP + Deoxycytidine <=> ADP + dCMP (R01666, EC 2.7.1.74). Catalysed by deoxycitidine/deoxyadenosine/deoxyguanosine kinase: zgc:110540, dck.
* Butanoic acid <=> Butanoyl-CoA. ATP + Butanoic acid + CoA <=> AMP + Diphosphate + Butanoyl-CoA (R01176, EC 6.2.1.2). Catalysed by medium-chain acyl-CoA synthetase: acsm3 (128624267).
* Pyridoxal <=> 4-Pyridoxate. Pyridoxal + Oxygen + H2O <=> 4-Pyridoxate + Hydrogen peroxide (R01709, EC 1.2.3.1). Catalysed by aldehyde oxidase: aox6.
* Pyridoxal <=> Pyridoxamine. Pyridoxamine + H2O + Oxygen <=> Pyridoxal + Ammonia + Hydrogen peroxide (R01710, EC 1.4.3.5). Catalysed by pyridoxamine 5'-phosphate oxidase: pnpo.
* Pyridoxal <=> Pyridoxine. Pyridoxine + Oxygen <=> Pyridoxal + Hydrogen peroxide (R01711, EC 1.4.3.5). Catalysed by pyridoxamine 5'-phosphate oxidase: pnpo.
* (R)-S-Lactoylglutathione <=> (R)-Lactate. (R)-S-Lactoylglutathione + H2O <=> Glutathione + (R)-Lactate (R01736, EC 3.1.2.6). Catalysed by hydroxyacylglutathione hydrolase: 128599808.
* D-Sorbitol <=> alpha-D-Glucose. D-Sorbitol + NADP+ <=> alpha-D-Glucose + NADPH + H+ (R01787, EC 1.1.1.21). Catalysed by aldehyde reductase: akr1b1.2.
* Sedoheptulose <=> Sedoheptulose 7-phosphate. ATP + Sedoheptulose <=> ADP + Sedoheptulose 7-phosphate (R01844, EC 2.7.1.14). Catalysed by sedoheptulokinase: shpk (128603470).
* D-Glucosamine <=> D-Glucosamine 6-phosphate. ATP + D-Glucosamine <=> ADP + D-Glucosamine 6-phosphate (R01961, EC 2.7.1.1). Catalysed by hexokinase: hk1, 128605927, hk2.
* Histamine <=> Imidazole-4-acetaldehyde. Histamine + Oxygen + H2O <=> Imidazole-4-acetaldehyde + Ammonia + Hydrogen peroxide (R02150, EC 1.4.3.22). Catalysed by diamine oxidase: aoc1.
* Imidazole-4-acetaldehyde <=> Imidazole-4-acetate. Imidazole-4-acetaldehyde + NAD+ + H2O <=> Imidazole-4-acetate + NADH + H+ (R04065, EC 1.2.1.3). Catalysed by aldehyde dehydrogenase (NAD+): 128598997, aldh16a1, aldh3a1, aldh3a2a, aldh3a2b; aldehyde dehydrogenase family 9 member A1: aldh9a1a.1, aldh9a1b; aldehyde dehydrogenase family 7 member A1: aldh7a1.
* Histamine <=> N-Methylhistamine. S-Adenosyl-L-methionine + Histamine <=> S-Adenosyl-L-homocysteine + N-Methylhistamine (R02155, EC 2.1.1.8). Catalysed by histamine N-methyltransferase: hnmt (128608440), 128620641.
* N-Methylhistamine <=> Methylimidazole acetaldehyde. N-Methylhistamine + H2O + Oxygen <=> Methylimidazole acetaldehyde + Ammonia + Hydrogen peroxide (R04674, EC 1.4.3.22, 1.4.3.4). Catalysed by monoamine oxidase: maoa, 128620467, 128620469; diamine oxidase: aoc1.
* Methylimidazole acetaldehyde <=> Methylimidazoleacetic acid. Methylimidazole acetaldehyde + NAD+ + H2O <=> Methylimidazoleacetic acid + NADH + H+ (R04996, EC 1.2.1.5). Catalysed by aldehyde dehydrogenase (NAD(P)+): aldh3b1.
* 5alpha-Pregnane-3,20-dione <=> Progesterone. 5alpha-Pregnane-3,20-dione + NADP+ <=> Progesterone + NADPH + H+ (R02208, EC 1.3.1.22). Catalysed by 3-oxo-5-alpha-steroid 4-dehydrogenase 1: srd5a1; 3-oxo-5-alpha-steroid 4-dehydrogenase 2: srd5a2a; 3-oxo-5-alpha-steroid 4-dehydrogenase 3 / polyprenol reductase: srd5a3.
* Prostaglandin H2 <=> Prostaglandin G2. Prostaglandin H2 + Acceptor + H2O <=> Prostaglandin G2 + Reduced acceptor (R00073, EC 1.14.99.1). Catalysed by prostaglandin-endoperoxide synthase 1: ptgs1 (128625626); prostaglandin-endoperoxide synthase 2: ptgs2b (128600996), 128620942.
* Prostaglandin G2 <=> Arachidonate. Arachidonate + 2 Oxygen <=> Prostaglandin G2 (R01590, EC 1.14.99.1). Catalysed by prostaglandin-endoperoxide synthase 1: ptgs1; prostaglandin-endoperoxide synthase 2: ptgs2b, 128620942.
* Arachidonate <=> Phosphatidylcholine. Phosphatidylcholine + H2O <=> 1-Acyl-sn-glycero-3-phosphocholine + Arachidonate (R01317, EC 3.1.1.4). Catalysed by secretory phospholipase A2: pla2g10, 128602089, pla2g12b, 128606146, pla2g12a, pla2g1b, 128620064, pla2g3; phospholipase B1, membrane-associated: 128600980, 128601282, si:dkey-177p2.18, plb1, 128613194; cytosolic phospholipase A2: pla2g4ab, 128612474, 128612599, 128612600, pla2g4aa; calcium-independent phospholipase A2: pla2g6; HRAS-like suppressor 3: 128611521.
* Arachidonate <=> 12(S)-HPETE. Arachidonate + Oxygen <=> 12(S)-HPETE (R01596, EC 1.13.11.31). Catalysed by arachidonate 12-lipoxygenase: 128610027, 128610036.
* 14,15-EET <=> 14,15-DHET. 14,15-EET + H2O <=> 14,15-DHET (R07108, EC 3.3.2.10). Catalysed by soluble epoxide hydrolase / lipid-phosphate phosphatase: ephx2.
* 11,12-EET <=> 11,12-DHET. 11,12-EET + H2O <=> 11,12-DHET (R07109, EC 3.3.2.10). Catalysed by soluble epoxide hydrolase / lipid-phosphate phosphatase: ephx2.
* 8,9-EET <=> 8,9-DHET. 8,9-EET + H2O <=> 8,9-DHET (R07110, EC 3.3.2.10). Catalysed by soluble epoxide hydrolase / lipid-phosphate phosphatase: ephx2.
* 5,6-EET <=> 5,6-DHET. 5,6-EET + H2O <=> 5,6-DHET (R07111, EC 3.3.2.10). Catalysed by soluble epoxide hydrolase / lipid-phosphate phosphatase: ephx2.
* Prostaglandin H2 <=> Prostaglandin I2 (R02267, EC 5.3.99.4). Catalysed by prostacyclin synthase: 128614560, ptgis (128614717).
* Thromboxane A2 <=> Prostaglandin H2. Prostaglandin H2 <=> Thromboxane A2 (R02268, EC 5.3.99.5). Catalysed by thromboxane-A synthase: tbxas1 (128606565).
* Nicotinamide-beta-riboside <=> Nicotinamide. Nicotinamide-beta-riboside + Orthophosphate <=> Nicotinamide + alpha-D-Ribose 1-phosphate (R02294, EC 2.4.2.1). Catalysed by purine-nucleoside phosphorylase: pnp6, pnp5a, pnp4b, 128624442, pnp4a.
* Nicotinamide-beta-riboside <=> Nicotinamide D-ribonucleotide. Nicotinamide D-ribonucleotide + H2O <=> Nicotinamide-beta-riboside + Orthophosphate (R02323, EC 3.1.3.5). Catalysed by 5'-nucleotidase: nt5c1aa, nt5c1bb, 128601191, nt5c2b, nt5c2a, nt5c1ab, 128617272, nt5c2l1; 5'-nucleotidase: nt5e.
* Nicotinamide D-ribonucleotide <=> NAD+. NAD+ + H2O <=> AMP + Nicotinamide D-ribonucleotide (R00103, EC 3.6.1.22, 3.6.1.9). Catalysed by ectonucleotide pyrophosphatase/phosphodiesterase family member 1/3: 128617917, enpp1; NAD+ diphosphatase: nudt12.
* Nicotinamide D-ribonucleotide <=> NAD+. ATP + Nicotinamide D-ribonucleotide <=> Diphosphate + NAD+ (R00137, EC 2.7.7.1, 2.7.7.18). Catalysed by nicotinamide mononucleotide adenylyltransferase: nmnat2, nmnat1.
* Nicotinamide D-ribonucleotide <=> Nicotinamide. Nicotinamide D-ribonucleotide + Diphosphate <=> Nicotinamide + 5-Phospho-alpha-D-ribose 1-diphosphate (R01271, EC 2.4.2.12). Catalysed by nicotinamide phosphoribosyltransferase: nampt1 (128623428), nampt2 (128625074).
* Nicotinamide-beta-riboside <=> Nicotinamide D-ribonucleotide. ATP + Nicotinamide-beta-riboside <=> ADP + Nicotinamide D-ribonucleotide (R02324, EC 2.7.1.22). Catalysed by nicotinamide/nicotinate riboside kinase: mibp2, mibp, nmrk2.
* Bilirubin <=> Bilirubin beta-diglucuronide. 2 UDP-glucuronate + Bilirubin <=> 2 UDP + Bilirubin beta-diglucuronide (R02389, EC 2.4.1.17). Catalysed by glucuronosyltransferase: 128599050, 128602176, 128602177, 128603912, 128603914, 128603915, ugt5f1, ugt5e1, 128608443, ugt5g1, 128618154.
* Bilirubin <=> Biliverdin. Bilirubin + NAD+ <=> Biliverdin + NADH + H+ (R02391, EC 1.3.1.24). Catalysed by biliverdin reductase: blvra (128609679); biliverdin reductase / flavin reductase: blvrb (128606874).
* Bilirubin <=> Biliverdin. Bilirubin + NADP+ <=> Biliverdin + NADPH + H+ (R02393, EC 1.3.1.24). Catalysed by biliverdin reductase: blvra; biliverdin reductase / flavin reductase: blvrb.
* Cysteamine <=> Hypotaurine. Cysteamine + Oxygen <=> Hypotaurine (R02467, EC 1.13.11.19). Catalysed by cysteamine dioxygenase: adob (128612400), adoa (128617520).
* Deoxycytidine <=> Deoxyuridine. Deoxycytidine + H2O <=> Deoxyuridine + Ammonia (R02485, EC 3.5.4.5). Catalysed by cytidine deaminase: zgc:103586, cdaa, cdab.
* Deoxyuridine <=> dUMP. ATP + Deoxyuridine <=> ADP + dUMP (R02099, EC 2.7.1.21). Catalysed by thymidine kinase: tk2, tk1.
* Deoxyuridine <=> dUMP. dUMP + H2O <=> Deoxyuridine + Orthophosphate (R02102, EC 3.1.3.5, 3.1.3.89). Catalysed by 5'-nucleotidase: nt5c1aa, nt5c1bb, 128601191, nt5c2b, nt5c2a, nt5c1ab, 128617272, nt5c2l1; 5'-deoxynucleotidase: hddc2; 5'-nucleotidase: nt5e.
* Deoxyuridine <=> Uracil. Deoxyuridine + Orthophosphate <=> Uracil + 2-Deoxy-D-ribose 1-phosphate (R02484, EC 2.4.2.3, 2.4.2.4, 2.4.2.1). Catalysed by uridine phosphorylase: upp1, 128608945, upp2; thymidine phosphorylase: tymp; purine-nucleoside phosphorylase: pnp6, pnp5a, pnp4b, 128624442, pnp4a.
* (R)-Lactaldehyde <=> Methylglyoxal. (R)-Lactaldehyde + NAD+ <=> Methylglyoxal + NADH + H+ (R02527, EC 1.1.1.79). Catalysed by glyoxylate/hydroxypyruvate reductase: grhprb, grhpra.
* (R)-S-Lactoylglutathione <=> Methylglyoxal. (R)-S-Lactoylglutathione <=> Glutathione + Methylglyoxal (R02530, EC 4.4.1.5). Catalysed by lactoylglutathione lyase: glo1 (128605220).
* Prostaglandin F2alpha <=> Prostaglandin E2. Prostaglandin F2alpha + NADP+ <=> Prostaglandin E2 + NADPH + H+ (R02581, EC 1.1.1.184, 1.1.1.189). Catalysed by carbonyl reductase 1: cbr1, cbr1l.
* Prostaglandin E2 <=> Prostaglandin H2. Prostaglandin H2 <=> Prostaglandin E2 (R02265, EC 5.3.99.3). Catalysed by microsomal prostaglandin-E synthase 2: ptgesl (128608321); microsomal prostaglandin-E synthase 1: ptges (128603746); cytosolic prostaglandin-E synthase: ptges3a (128619600).
* N-Trimethyl-2-aminoethylphosphonate <=> CMP-N-trimethyl-2-aminoethylphosphonate. CTP + N-Trimethyl-2-aminoethylphosphonate <=> Diphosphate + CMP-N-trimethyl-2-aminoethylphosphonate (R02590, EC 2.7.7.15). Catalysed by choline-phosphate cytidylyltransferase: pcyt1ba, pcyt1ab, 128609788, 128609791, pcyt1bb.
* CMP-N-trimethyl-2-aminoethylphosphonate <=> Diacylglyceryl-N-trimethyl-2-aminoethylphosphonate. CMP-N-trimethyl-2-aminoethylphosphonate + 1,2-Diacyl-sn-glycerol <=> CMP + Diacylglyceryl-N-trimethyl-2-aminoethylphosphonate (R04922, EC 2.7.8.2). Catalysed by diacylglycerol cholinephosphotransferase: chpt1; choline/ethanolamine phosphotransferase: cept1a, cept1b.
* beta-D-Fructose 2,6-bisphosphate <=> beta-D-Fructose 6-phosphate. beta-D-Fructose 2,6-bisphosphate + H2O <=> beta-D-Fructose 6-phosphate + Orthophosphate (R02731, EC 3.1.3.46). Catalysed by 6-phosphofructo-2-kinase / fructose-2,6-biphosphatase 3: pfkfb3 (128623441); fructose-2,6-bisphosphatase: tigara (128611901), tigarb (128623311).
* beta-D-Fructose 6-phosphate <=> alpha-D-Glucose 6-phosphate. alpha-D-Glucose 6-phosphate <=> beta-D-Fructose 6-phosphate (R02740, EC 5.3.1.9). Catalysed by glucose-6-phosphate isomerase: gpib, gpia.
* 2-Deoxy-D-ribose 1-phosphate <=> 2-Deoxy-D-ribose 5-phosphate (R02749, EC 5.4.2.7). Catalysed by phosphoglucomutase / phosphopentomutase: pgm2.
* 2-Deoxy-D-ribose 5-phosphate <=> D-Glyceraldehyde 3-phosphate. 2-Deoxy-D-ribose 5-phosphate <=> D-Glyceraldehyde 3-phosphate + Acetaldehyde (R01066, EC 4.1.2.4). Catalysed by deoxyribose-phosphate aldolase: dera (128623598).
* 2-Deoxy-D-ribose 5-phosphate <=> Deoxyribose. 2-Deoxy-D-ribose 5-phosphate + ADP <=> Deoxyribose + ATP (R02750, EC 2.7.1.15). Catalysed by ribokinase: rbks.
* 3-Oxoacyl-[acyl-carrier protein] <=> (3R)-3-Hydroxyacyl-[acyl-carrier protein]. (3R)-3-Hydroxyacyl-[acyl-carrier protein] + NADP+ <=> 3-Oxoacyl-[acyl-carrier protein] + NADPH + H+ (R02767, EC 1.1.1.-). Catalysed by carbonyl reductase 4 / 3-oxoacyl-[acyl-carrier protein] reductase beta subunit: cbr4.
* (3R)-3-Hydroxyacyl-[acyl-carrier protein] <=> trans-2,3-Dehydroacyl-[acyl-carrier protein]. (3R)-3-Hydroxyacyl-[acyl-carrier protein] <=> trans-2,3-Dehydroacyl-[acyl-carrier protein] + H2O (R10208, EC 4.2.1.-). Catalysed by 3-hydroxyacyl-thioester dehydratase, animal type: 128625327.
* P1,P4-Bis(5'-xanthosyl) tetraphosphate <=> XTP. P1,P4-Bis(5'-xanthosyl) tetraphosphate + H2O <=> XTP + Xanthosine 5'-phosphate (R02805, EC 3.6.1.17). Catalysed by bis(5'-nucleosidyl)-tetraphosphatase: nudt2.
* XTP <=> Xanthosine 5'-phosphate. XTP + H2O <=> Xanthosine 5'-phosphate + Diphosphate (R02720, EC 3.6.1.66). Catalysed by XTP/dITP diphosphohydrolase: itpa.
* 21-Deoxycortisol <=> Cortisol. 21-Deoxycortisol + [Reduced NADPH---hemoprotein reductase] + Oxygen <=> Cortisol + [Oxidized NADPH---hemoprotein reductase] + H2O (R02838, EC 1.14.14.16). Catalysed by steroid 21-monooxygenase: cyp21a2.
* 5-Hydroxyindoleacetaldehyde <=> Serotonin. Serotonin + H2O + Oxygen <=> 5-Hydroxyindoleacetaldehyde + Ammonia + Hydrogen peroxide (R02908, EC 1.4.3.4). Catalysed by monoamine oxidase: maoa, 128620467, 128620469.
* Pantetheine <=> Pantetheine 4'-phosphate. ATP + Pantetheine <=> ADP + Pantetheine 4'-phosphate (R02971, EC 2.7.1.33). Catalysed by type II pantothenate kinase: pank2, pank1a, 128617262.
* Leukotriene B4 <=> Leukotriene A4. Leukotriene A4 + H2O <=> Leukotriene B4 (R03057, EC 3.3.2.6). Catalysed by leukotriene-A4 hydrolase: lta4h (128623475).
* Leukotriene A4 <=> 5(S)-HPETE. 5(S)-HPETE <=> Leukotriene A4 + H2O (R03058, EC 1.13.11.34). Catalysed by arachidonate 5-lipoxygenase: alox5a (128605533).
* 5(S)-HPETE <=> Arachidonate. Arachidonate + Oxygen <=> 5(S)-HPETE (R01595, EC 1.13.11.34). Catalysed by arachidonate 5-lipoxygenase: alox5a.
* 5(S)-HPETE <=> 5(S)-HETE. 2 Glutathione + 5(S)-HPETE <=> Glutathione disulfide + 5(S)-HETE + H2O (R07034, EC 1.11.1.12). Catalysed by phospholipid-hydroperoxide glutathione peroxidase: gpx4a, gpx4b.
* Leukotriene C4 <=> Leukotriene A4. Leukotriene A4 + Glutathione <=> Leukotriene C4 (R03059, EC 4.4.1.20). Catalysed by leukotriene-C4 synthase: ltc4s (128611195).
* 3-Mercaptolactate <=> Mercaptopyruvate. 3-Mercaptolactate + NAD+ <=> Mercaptopyruvate + NADH + H+ (R03104, EC 1.1.1.27). Catalysed by L-lactate dehydrogenase: ldhbb, ldha, ldhba.
* N-Formyl-L-aspartate <=> L-Aspartate. N-Formyl-L-aspartate + H2O <=> Formate + L-Aspartate (R00526, EC 3.5.1.15). Catalysed by aspartoacylase: aspa.
* 4-Trimethylammoniobutanal <=> 4-Trimethylammoniobutanoate. 4-Trimethylammoniobutanal + NAD+ + H2O <=> 4-Trimethylammoniobutanoate + NADH + H+ (R03283, EC 1.2.1.3, 1.2.1.47). Catalysed by aldehyde dehydrogenase (NAD+): 128598997, aldh16a1, aldh3a1, aldh3a2a, aldh3a2b; aldehyde dehydrogenase family 9 member A1: aldh9a1a.1, aldh9a1b; aldehyde dehydrogenase family 7 member A1: aldh7a1.
* 4-Trimethylammoniobutanoate <=> Carnitine. 4-Trimethylammoniobutanoate + 2-Oxoglutarate + Oxygen <=> Carnitine + Succinate + CO2 (R02397, EC 1.14.11.1). Catalysed by gamma-butyrobetaine dioxygenase: bbox1 (128603080).
* Pseudouridine <=> Pseudouridine 5'-phosphate. ATP + Pseudouridine <=> ADP + Pseudouridine 5'-phosphate (R03315, EC 2.7.1.83). Catalysed by pseudouridylate synthase / pseudouridine kinase: zgc:136858.
* D-myo-Inositol 1,3-bisphosphate <=> Inositol 1-phosphate. D-myo-Inositol 1,3-bisphosphate + H2O <=> Inositol 1-phosphate + Orthophosphate (R03330, EC 3.1.3.64). Catalysed by myotubularin: mtm1.
* Protein lysine <=> Procollagen 5-hydroxy-L-lysine. Protein lysine + 2-Oxoglutarate + Oxygen <=> Procollagen 5-hydroxy-L-lysine + Succinate + CO2 (R03376, EC 1.14.11.4). Catalysed by procollagen-lysine,2-oxoglutarate 5-dioxygenase 1: plod1a (128607563); procollagen-lysine,2-oxoglutarate 5-dioxygenase 2: plod2 (128614990); lysyl hydroxylase/galactosyltransferase/glucosyltransferase: plod3 (128619223).
* Procollagen 5-hydroxy-L-lysine <=> 5-(D-Galactosyloxy)-L-lysine-procollagen. UDP-alpha-D-galactose + Procollagen 5-hydroxy-L-lysine <=> UDP + 5-(D-Galactosyloxy)-L-lysine-procollagen (R03380, EC 2.4.1.50). Catalysed by collagen beta-1,O-galactosyltransferase: colgalt1a (128600535), colgalt1b (128602473), colgalt2b (128608308), colgalt2a (128609689), 128620170, cercam (128620700); lysyl hydroxylase/galactosyltransferase/glucosyltransferase: plod3.
* L-Hydroxylysine <=> 5-Phosphooxy-L-lysine. GTP + L-Hydroxylysine <=> GDP + 5-Phosphooxy-L-lysine (R03378, EC 2.7.1.81). Catalysed by hydroxylysine kinase: hykk.2 (128614154).
* 5-Phosphooxy-L-lysine <=> L-2-Aminoadipate 6-semialdehyde. 5-Phosphooxy-L-lysine + H2O <=> L-2-Aminoadipate 6-semialdehyde + Ammonia + Orthophosphate (R10270, EC 4.2.3.134). Catalysed by 5-phosphonooxy-L-lysine phospho-lyase: phykpl (128621822).

This pathway is Metabolic pathways - Ictalurus furcatus (blue catfish).
KEGG pathway ifu01100
